A KEGG organism pathway
Organism: Bartonella sp. JB63 (Prokaryotes > Bacteria > Alphaproteobacteria > Bartonella)
Genes are placed on KEGG's reference pathway by orthology. The organism may not use every step.

[Reaction sequence 1]
1. Pantothenate => D-4'-Phosphopantothenate. ATP + Pantothenate <=> ADP + D-4'-Phosphopantothenate (R03018, EC 2.7.1.33). Catalysed by type I pantothenate kinase: BJB63x_000170.
2. D-4'-Phosphopantothenate => (R)-4'-Phosphopantothenoyl-L-cysteine. CTP + D-4'-Phosphopantothenate + L-Cysteine <=> CMP + Diphosphate + (R)-4'-Phosphopantothenoyl-L-cysteine (R04231, EC 6.3.2.5). Catalysed by phosphopantothenoylcysteine decarboxylase / phosphopantothenate---cysteine ligase: BJB63x_012350.
3. (R)-4'-Phosphopantothenoyl-L-cysteine => Pantetheine 4'-phosphate. (R)-4'-Phosphopantothenoyl-L-cysteine <=> Pantetheine 4'-phosphate + CO2 (R03269, EC 4.1.1.36). Catalysed by phosphopantothenoylcysteine decarboxylase / phosphopantothenate---cysteine ligase: BJB63x_012350.
4. Pantetheine 4'-phosphate <=> Dephospho-CoA. ATP + Pantetheine 4'-phosphate <=> Diphosphate + Dephospho-CoA (R03035, EC 2.7.7.3). Catalysed by pantetheine-phosphate adenylyltransferase: BJB63x_004970.
5. Dephospho-CoA => CoA. ATP + Dephospho-CoA <=> ADP + CoA (R00130, EC 2.7.1.24). Catalysed by dephospho-CoA kinase: BJB63x_012060.

[Reaction sequence 2 (genes listed for only part of it)]
1. L-Valine <=> 3-Methyl-2-oxobutanoic acid. L-Valine + 2-Oxoglutarate <=> 3-Methyl-2-oxobutanoic acid + L-Glutamate (R01214, EC 2.6.1.42). Catalysed by branched-chain amino acid aminotransferase: BJB63x_005080.
2. 3-Methyl-2-oxobutanoic acid => 2-Dehydropantoate. 5,10-Methylenetetrahydrofolate + 3-Methyl-2-oxobutanoic acid + H2O <=> Tetrahydrofolate + 2-Dehydropantoate (R01226, EC 2.1.2.11). Catalysed by 3-methyl-2-oxobutanoate hydroxymethyltransferase: BJB63x_003750.
3. 2-Dehydropantoate <=> (R)-Pantoate. Reaction R02472. No gene is listed for this step.
4. New starting compound: L-Aspartate => beta-Alanine. Reaction R00489. No gene is listed for this step.
5. (R)-Pantoate + beta-Alanine => Pantothenate. ATP + (R)-Pantoate + beta-Alanine <=> AMP + Diphosphate + Pantothenate (R02473, EC 6.3.2.1). Catalysed by pantoate--beta-alanine ligase: BJB63x_003740.

[Further reactions]
  3-Aminopropanal => beta-Alanine. 3-Aminopropanal + NAD+ + H2O <=> beta-Alanine + NADH + H+ (R00904, EC 1.2.1.3). Catalysed by aldehyde dehydrogenase (NAD+): BJB63x_000990.
  CoA + Apo-[acyl-carrier protein] => Acyl-carrier protein + Adenosine 3',5'-bisphosphate. CoA + Apo-[acyl-carrier protein] <=> Adenosine 3',5'-bisphosphate + Acyl-carrier protein (R01625, EC 2.7.8.7). Catalysed by holo-[acyl-carrier protein] synthase: BJB63x_003690.
  (S)-2-Acetolactate => (R)-2,3-Dihydroxy-3-methylbutanoate. (R)-2,3-Dihydroxy-3-methylbutanoate + NADP+ <=> (S)-2-Acetolactate + NADPH + H+ (R04439, EC 1.1.1.86). Catalysed by ketol-acid reductoisomerase: BJB63x_004250.
  Pantetheine => Pantetheine 4'-phosphate. ATP + Pantetheine <=> ADP + Pantetheine 4'-phosphate (R02971, EC 2.7.1.33). Catalysed by type I pantothenate kinase: BJB63x_000170.
  N-((R)-Pantothenoyl)-L-cysteine => (R)-4'-Phosphopantothenoyl-L-cysteine. ATP + N-((R)-Pantothenoyl)-L-cysteine <=> ADP + (R)-4'-Phosphopantothenoyl-L-cysteine (R04391, EC 2.7.1.33). Catalysed by type I pantothenate kinase: BJB63x_000170.

The pathway described above: Pantothenate and CoA biosynthesis - Bartonella sp. JB63
KEGG pathway barj00770
Class: Metabolism > Metabolism of cofactors and vitamins

[Modules complete in this genome]
  Coenzyme A biosynthesis, pantothenate => CoA (M00120)
